Aflatoxin biosynthesis in Haliscomenobacter hydrossis (strain ATCC 27775 / DSM 1100 / LMG 10767 / O)
Subsystem of Path2Models BMID000000141125, a genome-scale metabolic model of Haliscomenobacter hydrossis (strain ATCC 27775 / DSM 1100 / LMG 10767 / O). It holds 1 reaction and 4 genes.
The model assigns no subsystems; reactions are grouped by the KEGG pathway of their KEGG reaction, so a group may be only a fragment of its pathway. Arrows are two-way because the pipeline did not curate directions.

1. Acetyl-CoA:carbon-dioxide ligase (ADP-forming) (MNXR358_i), EC 6.4.1.2
   H(+) + malonyl-CoA(5-) + ADP + phosphate <-> acetyl-CoA(4-) + ATP + bicarbonate  (intracellular)
   Genes: Halhy_2515 or Halhy_2516 or Halhy_3770 or Halhy_5629
   KEGG R00742